1382926.3 (emmamglass/Bacterial_Pathogens_GENRE_Database): Purine metabolism
Organism: Helicobacter pylori oki828
60 reactions and 57 genes.
The model file names no subsystems; reactions are grouped by the subsystem or pathway that their identifiers have in BiGG, VMH, KEGG or MetaCyc, so a group may be only a fragment of its pathway.
The model names genes by KEGG entries, such as hpye:HPOKI154_02935. These are probably homologs, not this organism's own genes.

- Guanine + PRPP => GMP + PPi + H+ in the cytosol. Diphosphate 5-Phospho-Alpha-D-Ribosyltransferase (EC 2.4.2.22, 2.4.2.7, 2.4.2.8), encoded by hpye:HPOKI154_02935 or syf:Synpcc7942_2454 or hpye:HPOKI154_03730.
- H2O + GMP <=> Phosphate + Guanosine in the cytosol. 5'-AMP nucleotidase (EC 3.1.3.5), encoded by tnr:Thena_1171 or hpye:HPOKI154_04725.
- NADPH + 2 H+ + GMP => NADP + NH3 + IMP in the cytosol. Inosine-5'-Phosphate:Nadp+ Oxidoreductase (Aminating) (EC 1.6.6.8, 1.7.1.7), encoded by hpyh:HPOKI828_04350.
- IMP + H2O <=> Inosine + Phosphate in the cytosol. 5'-AMP nucleotidase (EC 3.1.3.5, 3.1.3.99), encoded by tnr:Thena_1171 or hpye:HPOKI154_04725.
- H2O + NAD + IMP <=> NADH + H+ + XMP in the cytosol. IMP dehydrogenase (EC 1.1.1.205), encoded by hpp:HPP12_0836.
- XMP + H2O => Xanthosine + Phosphate in the cytosol. Xanthosine 5'-Phosphate Phosphohydrolase (EC 3.1.3.5), encoded by tnr:Thena_1171 or hpye:HPOKI154_04725.
- ATP + NH3 + XMP => PPi + AMP + 3 H+ + GMP in the cytosol. Gmp Synthetase (EC 6.3.4.1, 6.3.5.2), encoded by hpye:HPOKI154_05185.
- ATP + H+ + GMP <=> ADP + GDP in the cytosol. Guanylate Kinase (EC 2.7.4.8), encoded by hpp:HPP12_0318.
- H2O + ATP + L-Glutamine + XMP => PPi + AMP + L-Glutamate + 3 H+ + GMP in the cytosol. GMP synthase (EC 6.3.5.2), encoded by hpye:HPOKI154_05185.
- GTP + L-Aspartate + IMP => Adenylosuccinate + Phosphate + GDP + 2 H+ in the cytosol. ADENYLOSUCCINATE-SYNTHASE-RXN (EC 6.3.4.4), encoded by hpye:HPOKI154_01400.
- Adenylosuccinate <=> AMP + Fumarate in the cytosol. 6-N-(1,2-dicarboxyethyl)AMP AMP-lyase (EC 4.3.2.2), encoded by hpyh:HPOKI828_05535.
- SAICAR <=> Fumarate + AICAR in the cytosol. 6-N-(1,2-Dicarboxyethyl)Amp Amp-Lyase (EC 4.3.2.2), encoded by hpyh:HPOKI828_05535.
- 5-Amino-4-imidazolecarboxyamide + PRPP => AICAR + PPi + H+ in the cytosol. 1-(5'-Phosphoribosyl)-5-Amino-4-Imidazolecarboxamide:Pyrophosphate Phosphoribosyltransferase (EC 2.4.2.7), encoded by hpye:HPOKI154_02935 or syf:Synpcc7942_2454.
- APS + PPi => ATP + Sulfate in the cytosol. Sulfate Adenylyltransferase (EC 2.7.7.4), encoded by pmob:HG718_01310 or ccoi:YSU_00810 or bra:BRADO1063 or mets:DK389_15160 or brk:CWS35_01960 or ahu:A6A40_03165.
- ATP + APS <=> 3-phosphoadenylylsulfate + ADP + H+ in the cytosol. Adenylylsulfate Kinase (EC 2.7.1.25), encoded by pmob:HG718_01310 or bra:BRADO1063 or brk:CWS35_01960 or ahu:A6A40_03165.
- 2',3'-Cyclic GMP + H2O <=> Gp + H+ in the cytosol. 2',3'-Cyclic GMP 3'-nucleotidohydrolase (EC 3.1.4.16), encoded by hpyh:HPOKI828_06250 or hpye:HPOKI154_00605.
- H2O + Gp => Phosphate + Guanosine in the cytosol. 3'-nucleotidase (GMP) (EC 3.1.3.6), encoded by hpyh:HPOKI828_06250 or hpye:HPOKI154_00605.
- 2',3'-Cyclic AMP + H2O <=> 3'-AMP + H+ in the cytosol. 2',3'-Cyclic AMP 3'-nucleotidohydrolase (EC 3.1.4.16), encoded by hpyh:HPOKI828_06250 or hpye:HPOKI154_00605.
- H2O + 3'-AMP => Adenosine + Phosphate in the cytosol. 3'-Adenosine monophosphate phosphohydrolase (EC 3.1.3.6), encoded by hpyh:HPOKI828_06250 or hpye:HPOKI154_00605.
- Phosphate + Adenosine <=> Adenine + Ribose 1-phosphate in the cytosol. Purine Nucleoside Phosphorylase (EC 2.4.2.1), encoded by hpu:HPCU_05995 or grl:LPB144_01320.
- PRPP + Adenine => PPi + AMP + H+ in the cytosol. ADENPRIBOSYLTRAN-RXN (EC 2.4.2.7, 2.4.2.8), encoded by hpye:HPOKI154_02935 or syf:Synpcc7942_2454.
- Adenine + deoxyribose-1-phosphate => Phosphate + Deoxyadenosine in the cytosol. Deoxyadenosine:orthophosphate ribosyltransferase (EC 2.4.2.1), encoded by hpu:HPCU_05995 or grl:LPB144_01320.
- HYXN + Ribose 1-phosphate => Phosphate + Inosine in the cytosol. Inosine:Phosphate Alpha-D-Ribosyltransferase (EC 2.4.2.1, 2.4.2.15), encoded by hpu:HPCU_05995 or grl:LPB144_01320.
- XAN + Ribose 1-phosphate => Phosphate + Xanthosine in the cytosol. Xanthosine:Orthophosphate Ribosyltransferase (EC 2.4.2.-, 2.4.2.1), encoded by hpu:HPCU_05995 or grl:LPB144_01320.
- Guanine + Ribose 1-phosphate => Phosphate + Guanosine in the cytosol. Purine Nucleoside Phosphorylase (EC 2.4.2.1, 2.4.2.15), encoded by hpu:HPCU_05995 or grl:LPB144_01320.
- GDP + trdrd <=> dGDP + H2O + trdox in the cytosol. 2'-Deoxyguanosine 5'-diphosphate:oxidized-thioredoxin (EC 1.17.4.1), encoded by hpyd:HPOKI128_05135 or hpyh:HPOKI828_03440.
- ATP + dGDP <=> ADP + dGTP in the cytosol. Dgdp Phosphotransferase (EC 2.7.4.6), encoded by hpye:HPOKI154_01065.
- ATP + H+ + dGMP <=> ADP + dGDP in the cytosol. Dgmp Phosphotransferase (EC 2.7.4.12, 2.7.4.8), encoded by hpp:HPP12_0318.
- ADP + trdrd <=> dADP + H2O + trdox in the cytosol. 2'-Deoxyadenosine 5'-diphosphate:oxidized-thioredoxin (EC 1.17.4.1), encoded by hpyd:HPOKI128_05135 or hpyh:HPOKI828_03440.
- ATP + H+ + dAMP <=> ADP + dADP in the cytosol. Atp:Damp Phosphotransferase (EC 2.7.4.11, 2.7.4.3), encoded by hpyd:HPOKI128_02945.
- ATP + dADP <=> ADP + dATP in the cytosol. Dadp Phosphotransferase (EC 2.7.4.6), encoded by hpye:HPOKI154_01065.
- H2O + AMP => Phosphate + Adenosine in the cytosol. 5'-Nucleotidase (EC 3.1.3.5), encoded by tnr:Thena_1171 or hpye:HPOKI154_04725.
- dGMP + H2O => Deoxyguanosine + Phosphate in the cytosol. 2'-Deoxyguanosine 5'-monophosphate phosphohydrolase (EC 3.1.3.5), encoded by tnr:Thena_1171 or hpye:HPOKI154_04725 or hsd:SD1D_2073.
- dAMP + H2O => Deoxyadenosine + Phosphate in the cytosol. 2'-Deoxyadenosine 5'-monophosphate phosphohydrolase (EC 3.1.3.5), encoded by tnr:Thena_1171 or hpye:HPOKI154_04725 or hsd:SD1D_2073.
- PPi => dATP in the cytosol. Deoxyadenosine 5'-Triphosphate:Dna Deoxynucleotidyltransferase (Dna-Directed) (EC 2.7.7.7), encoded by got:AXE85_05415 or rub:GBA63_16850 or hpye:HPOKI154_07300 or sta:STHERM_c22350 or hpye:HPOKI154_02725 or hpye:HPOKI154_03640 or hpyh:HPOKI828_07365 or hpyh:HPOKI828_06310 or hpyh:HPOKI828_06200 or rgn:RGna_12450 or hpyg:HPOKI673_07745 or hpye:HPOKI154_02235 or ncn:BZZ01_21415.
- PPi => dGTP in the cytosol. Deoxyguanosine 5'-Triphosphate:Dna Deoxynucleotidyltransferase (Dna-Directed) (EC 2.7.7.7), encoded by got:AXE85_05415 or rub:GBA63_16850 or hpye:HPOKI154_07300 or sta:STHERM_c22350 or hpye:HPOKI154_02725 or hpye:HPOKI154_03640 or hpyh:HPOKI828_07365 or hpyh:HPOKI828_06310 or hpyh:HPOKI828_06200 or rgn:RGna_12450 or hpyg:HPOKI673_07745 or hpye:HPOKI154_02235 or ncn:BZZ01_21415.
- ATP + AMP + H+ <=> 2 ADP in the cytosol. Adenylokinase (EC 2.7.4.3), encoded by hpyd:HPOKI128_02945.
- H2O + ATP => ADP + Phosphate + H+ in the cytosol. 3.6.4.9-RXN (EC 3.6.1.15, 3.6.1.3, 3.6.1.5), encoded by abt:ABED_0456 or hpyh:HPOKI828_07540 or hpyh:HPOKI828_01970 or mmet:MCMEM_1767.
- (S)-(+)-allantoin + H2O => Allantoate + H+ in the cytosol. Allantoinase (EC 3.5.2.5), encoded by elq:Ga0102493_11601.
- ATP => cAMP + PPi + H+ in the cytosol. Adenylate Cyclase, Nucleus (EC 4.6.1.1), encoded by cyc:PCC7424_5806 or oni:Osc7112_4342.
- H2O + cAMP => AMP + H+ in the cytosol. Adenosine 3',5'-Phosphate 5'-Nucleotidohydrolase, Nucleus (EC 3.1.4.17, 3.1.4.53), encoded by nga:Ngar_c25140.
- GTP => cGMP + PPi + H+ in the cytosol. Guanylate Cyclase, Nucleus (EC 4.6.1.1, 4.6.1.2), encoded by cyc:PCC7424_5806 or oni:Osc7112_4342.
- ATP + GTP <=> Guanosine 5'-triphosphate,3'-diphosphate + AMP + 2 H+ in the cytosol. Gtp Diphosphokinase (EC 2.7.6.5), encoded by hpyh:HPOKI828_03930.
- H2O + Guanosine 5'-triphosphate,3'-diphosphate => Phosphate + H+ + Guanosine 3',5'-bis(diphosphate) in the cytosol. Guanosine-5'-Triphosphate,3'-Diphosphate Pyrophosphatase (EC 3.6.1.11, 3.6.1.40), encoded by hpyd:HPOKI128_01515.
- Guanosine 3',5'-bis(diphosphate) + H2O => PPi + GDP in the cytosol. Guanosine-3',5'-bis(diphosphate) 3'-pyrophosphohydrolase (EC 3.1.7.2), encoded by hpyh:HPOKI828_03930.
- IDP + ATP <=> ITP + ADP in the cytosol. ATP:IDP phosphotransferase (EC 2.7.4.6), encoded by hpye:HPOKI154_01065.
- =>. ATP:ADP phosphatransferase, encoded by hpye:HPOKI154_01065. Closed in the default model.
- ATP + GDP <=> ADP + GTP in the cytosol. Gdp Phosphotransferase (EC 2.7.4.6), encoded by hpye:HPOKI154_01065.
- dIDP + ATP <=> dITP + ADP in the cytosol. Atp:Didp Phosphotransferase (EC 2.7.4.6), encoded by hpye:HPOKI154_01065.
- PPi => ATP in the cytosol. AMP polynucleotidylexotransferase (EC 2.7.7.19, 2.7.7.48, 2.7.7.6), encoded by hpyh:HPOKI828_06005 or hpye:HPOKI154_06545 or heo:C694_03985.
- PPi => GTP in the cytosol. Gtp:Rna Guanylyltransferase (Dna-Directed) (EC 2.7.7.48, 2.7.7.6), encoded by hpyh:HPOKI828_06005 or hpye:HPOKI154_06545 or heo:C694_03985.
- ATP + APS => AppppA + Sulfate + H+ in the cytosol. APS:ATP adenylyltransferase (EC 2.7.7.53), encoded by hex:HPF57_0760 or trl:A3L10_05800.
- ATP + ADP => Phosphate + H+ + AppppA in the cytosol. ADP:ATP adenylyltransferase (EC 2.7.7.53), encoded by hex:HPF57_0760 or trl:A3L10_05800.
- deoxyribose-1-phosphate + Guanine => Phosphate + Deoxyguanosine in the cytosol. Deoxyguanosine:orthophosphate ribosyltransferase (EC 2.4.2.1, 2.4.2.4), encoded by hpu:HPCU_05995 or grl:LPB144_01320.
- HYXN + deoxyribose-1-phosphate => Deoxyinosine + Phosphate in the cytosol. Deoxyinosine:orthophosphate ribosyltransferase (EC 2.4.2.1, 2.4.2.4), encoded by hpu:HPCU_05995 or grl:LPB144_01320.
- Phosphate => GDP in the cytosol. Polyribonucleotide:Phosphate Guanylyltransferase (EC 2.7.7.8), encoded by hpye:HPOKI154_06115.
- Phosphate => ADP in the cytosol. Polyribonucleotide:Phosphate Adenylyltransferase (EC 2.7.7.8), encoded by hpye:HPOKI154_06115.
- PRPP + XAN => PPi + H+ + XMP in the cytosol. Xmp:Pyrophosphate Phosphoribosyltransferase (EC 2.4.2.22, 2.4.2.8), encoded by hpye:HPOKI154_03730.
- 5-Phosphoribosylamine + ATP + Glycine => GAR + ADP + Phosphate + H+ in the cytosol. Phosphoribosylglycinamide Synthetase (EC 6.3.4.13), encoded by hpyh:HPOKI828_06140.
- ADPribose + H2O => AMP + 2 H+ + ribose-5-phosphate in the cytosol. Adp-Ribose Pyrophosphatase (EC 3.6.1.-, 3.6.1.13, 3.6.1.21), encoded by ndo:DDD_3093.

Genes: hpye:HPOKI154_02935, syf:Synpcc7942_2454, hpye:HPOKI154_03730, pmob:HG718_01310, ccoi:YSU_00810, bra:BRADO1063, mets:DK389_15160, brk:CWS35_01960, ahu:A6A40_03165, hpyh:HPOKI828_06250, hpye:HPOKI154_00605, hpyd:HPOKI128_05135, hpyh:HPOKI828_03440, tnr:Thena_1171, hpye:HPOKI154_04725, hsd:SD1D_2073, got:AXE85_05415, rub:GBA63_16850, hpye:HPOKI154_07300, sta:STHERM_c22350, hpye:HPOKI154_02725, hpye:HPOKI154_03640, hpyh:HPOKI828_07365, hpyh:HPOKI828_06310, hpyh:HPOKI828_06200, rgn:RGna_12450, hpyg:HPOKI673_07745, hpye:HPOKI154_02235, ncn:BZZ01_21415, hpyd:HPOKI128_02945, abt:ABED_0456, hpyh:HPOKI828_07540, hpyh:HPOKI828_01970, mmet:MCMEM_1767, elq:Ga0102493_11601, cyc:PCC7424_5806, oni:Osc7112_4342, hpyh:HPOKI828_03930, hpye:HPOKI154_01065, hpyh:HPOKI828_06005, hpye:HPOKI154_06545, heo:C694_03985, hex:HPF57_0760, trl:A3L10_05800, hpyh:HPOKI828_04350, hpp:HPP12_0318, hpu:HPCU_05995, grl:LPB144_01320, hpye:HPOKI154_05185, hpye:HPOKI154_06115, hpp:HPP12_0836, hpyh:HPOKI828_06140, nga:Ngar_c25140, ndo:DDD_3093, hpyd:HPOKI128_01515, hpye:HPOKI154_01400, hpyh:HPOKI828_05535